Histidine metabolism in Clostridiales bacterium UBA643 (metagenomic species pangenome msp_1293)
Subsystem of Gut microbiome atlas model msp_1293, a genome-scale metabolic model of Clostridiales bacterium UBA643 (metagenomic species pangenome msp_1293). It holds 9 reactions.
The model file names no subsystems; reactions are grouped by the subsystem or pathway that their identifiers have in BiGG, VMH, KEGG or MetaCyc, so a group may be only a fragment of its pathway.

- ATP + PRPP -> PPi + Phosphoribosyl-ATP in the cytosol. 1-(5-Phospho-D-ribosyl)-ATP:pyrophosphate phosphoribosyl-transferase (EC 2.4.2.17), no gene assigned.
- H2O + Phosphoribosyl-ATP -> PPi + Phosphoribosyl-AMP in the cytosol. Phosphoribosyl-ATP pyrophosphohydrolase (EC 3.6.1.31), no gene assigned.
- H2O + Phosphoribosyl-AMP <-> phosphoribosylformiminoaicar-phosphate in the cytosol. 1-(5-phospho-D-ribosyl)-AMP 1,6-hydrolase (EC 3.5.4.19), no gene assigned.
- phosphoribosylformiminoaicar-phosphate <-> phosphoribulosylformimino-AICAR-phosphate in the cytosol. N-(5'-Phospho-D-ribosylformimino)-5-amino-1- (EC 5.3.1.16), no gene assigned.
- L-Glutamine + phosphoribulosylformimino-AICAR-phosphate -> L-Glutamate + H+ + D-erythro-imidazol-glycerol-phosphate + AICAR in the cytosol. Imidazole-glycerol-3-phosphate synthase (EC 2.4.2.-, 4.1.3.-, 4.3.2.10), no gene assigned.
- 2-Oxoglutarate + L-histidinol-phosphate <-> L-Glutamate + imidazole acetol-phosphate in the cytosol. 5-Amino-2-oxopentanoate:2-oxoglutarate aminotransferase (EC 2.6.1.9), no gene assigned.
- H2O + 4-Imidazolone-5-propanoate -> N-Formimino-L-glutamate in the cytosol. 4-imidazolone-5-propanoate amidohydrolase (EC 3.5.2.7), no gene assigned.
- H2O + L-histidinol-phosphate -> Phosphate + H+ + L-Histidinol in the cytosol. L-Histidinol-phosphate phosphohydrolase (EC 3.1.3.15), no gene assigned.
- H2O + NAD + Imidazole acetaldehyde -> NADH + 2 H+ + 4-Imidazoleacetate in the cytosol. Imidazole acetaldehyde:NAD+ oxidoreductase (EC 1.2.1.3), no gene assigned.